AGORA2 Bacillus atrophaeus Detrick 1: Urea cycle
Organism: Bacillus atrophaeus Detrick 1
10 reactions and 13 genes.

reaction | equation | compartment | EC | gene rule | PMID
ACGS: N-acetylglutamate synthase | Acetyl-CoA + L-glutamate -> N-acetyl-L-glutamate(2-) + Coenzyme A + proton | cytosol | 2.3.1.1 | 720556.3.1103_19_1.peg or 720556.3.1103_19_1.peg | -
ACODAr: Acetylornithine deacetylase, reversible | N(2)-acetyl-L-ornithine + Water <-> Acetate + Ornithine | cytosol | 3.5.1.14, 3.5.1.16 | 720556.3.2751_14.peg or 720556.3.3259_14.peg | -
CITRH: L Citrulline N5 carbamoyldihydrolase | L-citrulline + Water + 2 proton <-> Carbon dioxide + Ammonium + Ornithine | cytosol | - | BATRDET1_RS17825 | -
GLYAMDTRc: Glycine Amidinotransferase, Cytosolic | L-arginine + Glycine <-> guanidinoacetic acid + Ornithine | cytosol | 2.1.4.1 | BATRDET1_RS03185 | -
OCBT: ornithine carbamoyltransferase | Carbamoyl phosphate + Ornithine <-> L-citrulline + proton + hydrogenphosphate | cytosol | 2.1.3.3 | 720556.3.1108_21.peg | -
ORNDC: Ornithine Decarboxylase | proton + Ornithine -> Carbon dioxide + Putrescine | cytosol | 4.1.1.17 | BATRDET1_RS11200 or WP_003325583.1 | -
SPMS: Spermidine Synthase | S-Adenosylmethioninamine + Putrescine -> 5-Methylthioadenosine + proton + Spermidine | cytosol | 2.5.1.16 | WP_047937539.1 or BATRDET1_RS02990 | -
AGPR: N-acetyl-g-glutamyl-phosphate reductase | 2-acetamido-5-oxopentanoate + Nicotinamide adenine dinucleotide phosphate + hydrogenphosphate <-> N-acetyl-L-gamma-glutamyl phosphate(3-) + proton + Nicotinamide adenine dinucleotide phosphate - reduced | cytosol | 1.2.1.38 | 720556.3.1104_5.peg | -
ARGN: Arginase | L-arginine + Water -> Ornithine + Urea | cytosol | 3.5.3.1 | WP_010790498.1 or BATRDET1_RS18230 | -
G5SADs: L-Glutamate 5-Semialdehyde Dehydratase (Spontaneous) | L-Glutamate 5-semialdehyde -> 1-Pyrroline-5-carboxylate + Water + proton | cytosol | - | - | -